Klebsiella_oxytoca_Metacyc (JunGeng/Microbiota-D3): 2-hydroxypenta-2,4-dienoate degradation
Organism: Klebsiella oxytoca
3 reactions and 6 genes.

1. 2-oxopent-4-enoate hydratase, EC 4.2.1.80
   (2Z)-2-hydroxypenta-2,4-dienoate + H2O → (S)-4-hydroxy-2-oxopentanoate  (system)
   Genes: WP_047723666.1

2. 4-hydroxy-2-oxovalerate aldolase, EC 4.1.3.39
   (S)-4-hydroxy-2-oxopentanoate ⇌ acetaldehyde + pyruvate  (system)
   Genes: WP_047723668.1

3. acetaldehyde dehydrogenase (acylating);acetaldehyde dehydrogenase (acetylating);acylating aldehyde dehydrogenase, EC 1.2.1.10
   acetaldehyde + CoA + NAD+ ⇌ acetyl-CoA + NADH + H+  (system)
   Genes: WP_004132197.1 or WP_025106624.1 or WP_025108198.1 or WP_047724627.1

Genes: WP_004132197.1, WP_025106624.1, WP_025108198.1, WP_047724627.1, WP_047723666.1, WP_047723668.1